Transport, extracellular in Limosilactobacillus reuteri
Subsystem of Lreu_draft_3_refined_part01 (Lactobacillus_reuteri_MM41A_GEM), a genome-scale metabolic model of Limosilactobacillus reuteri. It holds 33 reactions and 23 genes.
The model file names no subsystems; reactions are grouped by the subsystem or pathway that their identifiers have in BiGG, VMH, KEGG or MetaCyc, so a group may be only a fragment of its pathway.

- Acetaldehyde [extracellular space] ⇌ Acetaldehyde [cytosol]. Acetaldehyde reversible transport, no gene assigned.
- Acetate [extracellular space] + H+ [extracellular space] ⇌ Acetate [cytosol] + H+ [cytosol]. Acetate reversible transport via proton symport, no gene assigned.
- Adenine [extracellular space] + H+ [extracellular space] ⇌ Adenine [cytosol] + H+ [cytosol]. adenine transport via proton symport reversible, encoded by MBLCLPDI_00275.
- 2-Oxoglutarate [extracellular space] + H+ [extracellular space] ⇌ 2-Oxoglutarate [cytosol] + H+ [cytosol]. 2 oxoglutarate reversible transport via symport, no gene assigned.
- L-Alanine [extracellular space] + H+ [extracellular space] ⇌ L-Alanine [cytosol] + H+ [cytosol]. L alanine reversible transport via proton symport, encoded by MBLCLPDI_01438 or LLMG_RS01930_missing.
- L-Arginine [extracellular space] + H+ [extracellular space] → L-Arginine [cytosol] + H+ [cytosol]. L-arginine transport in via proton symport, encoded by MBLCLPDI_00497.
- CO2 [extracellular space] ⇌ CO2 [cytosol]. CO2 transporter via diffusion, no gene assigned.
- Cytosine [extracellular space] + H+ [extracellular space] ⇌ Cytosine [cytosol] + H+ [cytosol]. cytosine transport inout via proton symporter, encoded by MBLCLPDI_00275.
- L-Cysteine [extracellular space] + H+ [extracellular space] → L-Cysteine [cytosol] + H+ [cytosol]. L cysteine reversible transport via proton symport, no gene assigned.
- ATP [cytosol] + Co2+ [extracellular space] + H2O [cytosol] → ADP [cytosol] + Co2+ [cytosol] + H+ [cytosol] + Phosphate [cytosol]. Cobalt transport via ABC system, encoded by MBLCLPDI_01864 or MBLCLPDI_01862 or MBLCLPDI_01607 or MBLCLPDI_01606 or MBLCLPDI_01863 or MBLCLPDI_01605.
- Ethanol [extracellular space] ⇌ Ethanol [cytosol]. Ethanol reversible transport, no gene assigned.
- L-Fucose [extracellular space] + H+ [extracellular space] ⇌ L-Fucose [cytosol] + H+ [cytosol]. L-fucose transport via proton symport, encoded by MBLCLPDI_00447.
- Glycolaldehyde [extracellular space] ⇌ Glycolaldehyde [cytosol]. Glycoaldehydye reversible transport, no gene assigned.
- Glycerol [extracellular space] → Glycerol [cytosol]. Glycerol transport via channel, encoded by LLMG_RS04450_missing or MBLCLPDI_01908 or LLMG_RS11665_missing.
- Glycine [extracellular space] + H+ [extracellular space] ⇌ Glycine [cytosol] + H+ [cytosol]. Glycine reversible transport via proton symport, encoded by MBLCLPDI_01438 or LLMG_RS01930_missing.
- Guanine [extracellular space] + H+ [extracellular space] → Guanine [cytosol] + H+ [cytosol]. Guanine reversible transport via proton symport, encoded by MBLCLPDI_00275 or MBLCLPDI_00549.
- H2O [extracellular space] ⇌ H2O [cytosol]. H2O transport via diffusion, no gene assigned.
- H+ [extracellular space] + Hypoxanthine [extracellular space] → H+ [cytosol] + Hypoxanthine [cytosol]. Hypoxanthine reversible transport via proton symport, encoded by MBLCLPDI_00549.
- H+ [extracellular space] + Lactose [extracellular space] ⇌ H+ [cytosol] + Lactose [cytosol]. lactose transport in/out via proton symport, encoded by MBLCLPDI_01213 or MBLCLPDI_01924.
- H+ [extracellular space] + L-Lysine [extracellular space] ⇌ H+ [cytosol] + L-Lysine [cytosol]. L lysine reversible transport via proton symport, encoded by MBLCLPDI_01657 or LLMG_RS01980_missing.
- H+ [extracellular space] + L-Lactate [extracellular space] ⇌ H+ [cytosol] + L-Lactate [cytosol]. L lactate reversible transport via proton symport, no gene assigned.
- H+ [extracellular space] + Maltose [extracellular space] ⇌ H+ [cytosol] + Maltose [cytosol]. maltose transport in/out via proton symport, encoded by MBLCLPDI_00058.
- H+ [extracellular space] + Melibiose [extracellular space] → H+ [cytosol] + Melibiose [cytosol]. melibiose transport in via symport, encoded by MBLCLPDI_01924.
- Nicotinate [extracellular space] → Nicotinate [cytosol]. Nicotinic acid transport, no gene assigned.
- Ammonium [extracellular space] ⇌ Ammonium [cytosol]. Ammonia reversible transport, encoded by MBLCLPDI_01562.
- NMN [extracellular space] → NMN [cytosol]. NMN permease, encoded by LLMG_RS08645_missing.
- H+ [extracellular space] + Orotate [extracellular space] ⇌ H+ [cytosol] + Orotate [cytosol]. Orotic acid transport inout via proton symporter, no gene assigned.
- Phenylacetaldehyde [cytosol] ⇌ Phenylacetaldehyde [extracellular space]. Phenylacetaldehyde transport  extracellular, no gene assigned.
- H+ [extracellular space] + (R)-Pantothenate [extracellular space] ⇌ H+ [cytosol] + (R)-Pantothenate [cytosol]. Pantothenate reversible transport via proton symport, no gene assigned.
- H+ [extracellular space] + Pyruvate [extracellular space] ⇌ H+ [cytosol] + Pyruvate [cytosol]. Pyruvate transport in via proton symport, no gene assigned.
- H+ [extracellular space] + Succinate [extracellular space] ⇌ H+ [cytosol] + Succinate [cytosol]. Succinate transport via proton symport, no gene assigned.
- H+ [extracellular space] + Trehalose [extracellular space] ⇌ H+ [cytosol] + Trehalose [cytosol]. trehalose transport in/out via proton symport, encoded by MBLCLPDI_00058.
- Biotin [extracellular space] + H+ [extracellular space] → Biotin [cytosol] + H+ [cytosol]. Biotin uptake, encoded by None_missing.